Transport, Inner Membrane in an organism or community that the file does not name
Subsystem of TparvaMuguga (maureencarey/paradigm), a genome-scale metabolic model of an organism or community that the file does not name. It holds 7 reactions and 1 gene.
The model file names no subsystems; reactions are grouped by the subsystem or pathway that their identifiers have in BiGG, VMH, KEGG or MetaCyc, so a group may be only a fragment of its pathway.

reaction | equation | compartment | EC | gene rule | PMID
Phosphatidylserine transport via ABC system (n-C14:0, periplasm) | ATP [cytosol] + H2O [cytosol] + Phosphatidylserine (ditetradecanoyl, n-C14:0) [cytosol] → ADP [cytosol] + H+ [cytosol] + Phosphate [cytosol] + Phosphatidylserine (ditetradecanoyl, n-C14:0) [periplasm] | several | - | TP02_0737-t26_1-p1 | -
Phosphatidylserine transport via ABC system (n-C18:0, periplasm) | ATP [cytosol] + H2O [cytosol] + Phosphatidylserine (dioctadecanoyl, n-C18:0) [cytosol] → ADP [cytosol] + H+ [cytosol] + Phosphate [cytosol] + Phosphatidylserine (dioctadecanoyl, n-C18:0) [periplasm] | several | - | TP02_0737-t26_1-p1 | -
Phosphatidylserine transport via ABC system (n-C14:1, periplasm) | ATP [cytosol] + H2O [cytosol] + Phosphatidylserine (ditetradec-7-enoyl, n-C14:1) [cytosol] → ADP [cytosol] + H+ [cytosol] + Phosphate [cytosol] + Phosphatidylserine (ditetradec-7-enoyl, n-C14:1) [periplasm] | several | - | TP02_0737-t26_1-p1 | -
Phosphatidylserine transport via ABC system (n-C16:1, periplasm) | ATP [cytosol] + H2O [cytosol] + Phosphatidylserine (dihexadec-9-enoyl, n-C16:1) [cytosol] → ADP [cytosol] + H+ [cytosol] + Phosphate [cytosol] + Phosphatidylserine (dihexadec-9-enoyl, n-C16:1) [periplasm] | several | - | TP02_0737-t26_1-p1 | -
Phosphatidylserine transport via ABC system (n-C12:0, periplasm) | ATP [cytosol] + H2O [cytosol] + Phosphatidylserine (didodecanoyl, n-C12:0) [cytosol] → ADP [cytosol] + H+ [cytosol] + Phosphate [cytosol] + Phosphatidylserine (didodecanoyl, n-C12:0) [periplasm] | several | - | TP02_0737-t26_1-p1 | -
Phosphatidylserine transport via ABC system (n-C16:0, periplasm) | ATP [cytosol] + H2O [cytosol] + Phosphatidylserine (dihexadecanoyl, n-C16:0) [cytosol] → ADP [cytosol] + H+ [cytosol] + Phosphate [cytosol] + Phosphatidylserine (dihexadecanoyl, n-C16:0) [periplasm] | several | - | TP02_0737-t26_1-p1 | -
Phosphatidylserine transport via ABC system (n-C18:1, periplasm) | ATP [cytosol] + H2O [cytosol] + Phosphatidylserine (dioctadec-11-enoyl, n-C18:1) [cytosol] → ADP [cytosol] + H+ [cytosol] + Phosphate [cytosol] + Phosphatidylserine (dioctadec-11-enoyl, n-C18:1) [periplasm] | several | - | TP02_0737-t26_1-p1 | -